Ether lipid metabolism in Escherichia coli MS 115-1
Subsystem of Escherichia_29 (cgj-tang/MAMBO_MCMC_run), a genome-scale metabolic model of Escherichia coli MS 115-1. It holds 3 reactions and 2 genes.
The model file names no subsystems; reactions are grouped by the subsystem or pathway that their identifiers have in BiGG, VMH, KEGG or MetaCyc, so a group may be only a fragment of its pathway.

1. rxn07261 (rxn07261_c0), EC 2.7.8.1
   CMP + 2 H+ + Plasmenylethanolamine <=> CDPethanolamine + 1-Alkenyl-2-acylglycerol  (cytosol_0)
   Genes: fig|749537.3.peg.3187

2. CDPethanolamine 1 alkyl 2 acylglycerol ethanolaminephosphotransferase (rxn07100_c0), EC 2.7.8.1
   CDPethanolamine + 1-Alkyl-2-acylglycerol <=> CMP + 2 H+ + 1-Alkyl-2-acylglycerophosphoethanolamine  (cytosol_0)
   Genes: fig|749537.3.peg.3187

3. Acetyl-CoA:1-alkyl-sn-glycero-3-phosphate 2-O-acetyltransferase (rxn06386_c0), EC 2.3.1.105
   Acetyl-CoA + 1-Alkyl-sn-glycero-3-phosphate <=> CoA + 2-Acetyl-1-alkyl-sn-glycero-3-phosphate  (cytosol_0)
   Genes: fig|749537.3.peg.1442